One subsystem of GCA_900106755.1 (dienerlab/2026_strain_course), a genome-scale metabolic model of an organism or community that the file does not name: 4 reactions and 4 genes.

1. acetyl-CoA:phosphate acetyltransferase, EC 2.3.1.8
   Phosphate + Acetyl-CoA <-> CoA + Acetylphosphate  (cytosol)
   Genes: FNNN01000009_1_45

2. ATP:acetate phosphotransferase, EC 2.7.2.1
   ATP + Acetate <-> ADP + Acetylphosphate  (cytosol)
   Genes: FNNN01000009_1_44 or FNNN01000012_1_77

3. ATP:propanoate phosphotransferase, EC 2.7.2.15, 2.7.2.1
   ATP + Propionate <-> ADP + Propionyl phosphate  (cytosol)
   Genes: FNNN01000009_1_44 or FNNN01000012_1_77

4. Butyryl-CoA dehydrogenase (Etf complex), EC 1.3.1.109
   2 NADH + 2 Oxidizedferredoxin + Crotonyl-CoA -> 2 NAD + Butyryl-CoA + 2 Reducedferredoxin  (cytosol)
   Genes: FNNN01000004_1_140

Subsystem: gallate degradation III (anaerobic)